One subsystem of AGORA2 Lactobacillus rhamnosus Lc 705, a genome-scale metabolic model of Lactobacillus rhamnosus Lc 705, version 2.01: 4 reactions and 8 genes.
Reactions are grouped by the subsystem they have in other AGORA2 strains.

reaction | equation | compartment | EC | gene rule | PMID
CDP-3,6-dideoxy-D-glucose 2-epimerase | CDP-3,6-dideoxy-D-glucose ⇌ CDP-3,6-dideoxy-D-mannose | cytoplasm | - | LC705_RS09535 or wecB [WP_014571456.1] | -
Glucose-1-Phosphate Thymidylyltransferase | dTTP + D-Glucose 1-phosphate + proton → dTDP-glucose(2-) + Diphosphate | cytoplasm | 2.7.7.24 | LC705_RS09725 or rfbA [WP_005712926.1] | -
DTDPglucose 4, 6-Dehydratase | dTDP-glucose(2-) → dTDP-4-dehydro-6-deoxy-alpha-D-glucose(2-) + Water | cytoplasm | 4.2.1.46 | LC705_RS09715 or rfbB [WP_005712923.1] | -
ATP:D-ribose-5-phosphate 1-phosphotransferase | ATP + alpha-D-Ribose 5-phosphate ⇌ ADP + proton + D-Ribose 1,5-bisphosphate | cytoplasm | - | LC705_RS05715 or EL173_RS06120 [WP_005688996.1] | -

Subsystem: Nucleotide sugar metabolism